One subsystem of SRR9220176.asm1 (Gibbons-Lab/2021_microbiome_course_data), a genome-scale metabolic model of an organism or community that the file does not name: 12 reactions and 12 genes.
The model file names no subsystems; reactions are grouped by the subsystem or pathway that their identifiers have in BiGG, VMH, KEGG or MetaCyc, so a group may be only a fragment of its pathway.

reaction | equation | compartment | EC | gene rule | PMID
6PHBG_2 | Cellobiose 6 phosphate C12H21O14P + H2O -> D-Glucose 6-phosphate + D-Glucose + 2 H+ | cytosol | - | k141_17_15 | -
Maltose 6  phosphate glucosidase | H2O + Maltose 6'-phosphate <-> D-Glucose 6-phosphate + D-Glucose | cytosol | 3.2.1.122 | k141_17_15 | -
Beta-glucosidase | Cellobiose + H2O <-> 2 D-Glucose | cytosol | 3.2.1.21, 3.2.1.74 | k141_302_15 or k141_65_2 | -
FFSD_2 | H2O + Sucrose 6-phosphate -> Beta-D-fructose + D-Glucose 6-phosphate | cytosol | - | k141_250_44 | -
Glycogen synthase  ADPGlc   4 units | 4 ADPglucose -> 4 ADP + Glycogen 4 units linear glucan + 4 H+ | cytosol | - | k141_339_10 | -
1 4 alpha glucan branching enzyme  glyg4n   bglyg4n | Glycogen 4 units linear glucan -> Branching glycogen 4 units | cytosol | - | k141_87_11 | -
Glycogen debranching enzyme  bglyg4n   glyg4n | Branching glycogen 4 units -> Glycogen 4 units linear glucan | cytosol | - | k141_310_30 | -
Isoamylase | Branching glycogen 4 units + H2O -> Maltotetraose | cytosol | - | k141_310_30 | -
RXN-12960 | ATP + Maltose <-> ADP + H+ + Alpha-maltose 1-phosphate | cytosol | - | k141_353_2 | -
Maltosyltransferase  4 units specific | 2 Alpha-maltose 1-phosphate -> Glycogen 4 units linear glucan + 2 Phosphate | cytosol | - | - | -
Alpha glucosidase | H2O + Maltose -> 2 D-Glucose | cytosol | 3.2.1.20 | k141_291_58 or k141_353_5 or k141_95_5 | -
MNXR86162 | Maltose + Phosphate -> H2O + Maltose 6'-phosphate | cytosol | - | k141_27_49 | -

Subsystem: Starch and sucrose metabolism